Path2Models BMID000000142223: Retinol metabolism
Organism: Streptococcus thermophilus MN-ZLW-002
2 reactions and 2 genes.
The model assigns no subsystems; reactions are grouped by the KEGG pathway of their KEGG reaction, so a group may be only a fragment of its pathway. Arrows are two-way because the pipeline did not curate directions.

reaction | equation | compartment | EC | gene rule | PMID
MNXR4592_i: retinol:NAD+ oxidoreductase | H(+) + NADH(2-) + retinal <=> all-trans-retinol + NAD(+) | intracellular | 1.1.1.1, 1.1.1.105 | Y1U_C0988 or Y1U_C0989 | -
MNXR4593_i: retinol: NADP+ oxidoreductase | H(+) + retinal + NADPH <=> all-trans-retinol + NADP(+) | intracellular | 1.1.1.-, 1.1.1.105, 1.1.1.300 | Y1U_C0988 or Y1U_C0989 | -